ccme_p (ZOROLOLO/Chroococcidiopsis_GEM): L-aspartate degradation III (anaerobic)
Organism: an organism or community that the file does not name
4 reactions and 3 genes.

reaction | equation | compartment | EC | gene rule | PMID
L-Glutamate:ammonia ligase (ADP-forming) | NH3 + ATP + L-Glutamate → Phosphate + H+ + ADP + L-Glutamine | cytosol | 6.3.1.2 | NZ_CP083761_1_3676 | -
L-Aspartate ammonia-lyase | L-Aspartate → NH3 + Fumarate | cytosol | 4.3.1.1 | NZ_CP083761_1_775 or NZ_CP083761_1_5305 | -
glutamine synthetase, putative | NH3 + ATP + Undecaprenyl-diphospho-N-acetylmuramoyl-(N-acetylglucosamine)-L-alanyl-D-glutamyl-L-lysyl-D-alanyl-D-alanine → Phosphate + H+ + ADP + Undecaprenyl-diphospho-N-acetylmuramoyl-(N-acetylglucosamine)-L-alanyl-D-glutaminyl-L-lysyl-D-alanyl-D-alanine | cytosol | 6.3.1.2 | NZ_CP083761_1_3676 | -
glutamine synthetase, putative | NH3 + ATP + Undecaprenyl-diphospho-N-acetylmuramoyl--N-acetylglucosamine-L-ala-D-glu-meso-2-6-diaminopimeloyl-D-ala-D-ala → Phosphate + H+ + ADP + Undecaprenyl-diphospho-N-acetylmuramoyl-(N-acetylglucosamine)-L-alanyl-D-glutaminyl-meso-2,6-diaminopimeloyl-D-alanyl-D-alanine | cytosol | 6.3.1.2 | NZ_CP083761_1_3676 | -

Genes: NZ_CP083761_1_3676, NZ_CP083761_1_775, NZ_CP083761_1_5305